A KEGG organism pathway
Organism: Shewanella baltica BA175 (Prokaryotes > Bacteria > other Gammaproteobacteria > Shewanella)
Derived from the reference map by orthology, which does not show that the pathway is active here.

[Reaction sequence 1]
Step 1: UDP => dUDP. dUDP + Thioredoxin disulfide + H2O <=> Thioredoxin + UDP (R02018, EC 1.17.4.1). Catalysed by ribonucleoside-diphosphate reductase alpha chain: Sbal175_2116; ribonucleoside-diphosphate reductase beta chain: Sbal175_2115.
Step 2: dUDP <=> dUTP. ATP + dUDP <=> ADP + dUTP (R02331, EC 2.7.4.6). Catalysed by nucleoside-diphosphate kinase: Sbal175_1994.
Step 3: dUTP => dUMP. dUTP + H2O <=> dUMP + Diphosphate (R02100, EC 3.6.1.23). Catalysed by dUTP diphosphatase: Sbal175_3865.
Step 4: dUMP => dTMP. dUMP + 5,10-Methylenetetrahydrofolate <=> Dihydrofolate + dTMP (R02101, EC 2.1.1.45). Catalysed by thymidylate synthase: Sbal175_3095.
Step 5: dTMP => dTDP. ATP + dTMP <=> ADP + dTDP (R02094, EC 2.7.4.9). Catalysed by dTMP kinase: Sbal175_1919.
Step 6: dTDP <=> dTTP. ATP + dTDP <=> ADP + dTTP (R02093, EC 2.7.4.6). Catalysed by nucleoside-diphosphate kinase: Sbal175_1994.

[Reaction sequence 2]
Step 1: UMP <=> UDP. ATP + UMP <=> ADP + UDP (R00158, EC 2.7.4.22). Catalysed by uridylate kinase: Sbal175_2881.
Step 2: UDP <=> UTP. ATP + UDP <=> ADP + UTP (R00156, EC 2.7.4.6). Catalysed by nucleoside-diphosphate kinase: Sbal175_1994.
Step 3: UTP => CTP. ATP + UTP + Ammonia <=> ADP + Orthophosphate + CTP (R00571, EC 6.3.4.2). Catalysed by CTP synthase: Sbal175_1224. Alternatively: ATP + UTP + L-Glutamine + H2O <=> ADP + Orthophosphate + CTP + L-Glutamate (R00573, EC 6.3.4.2). Catalysed by CTP synthase: Sbal175_1224.
Step 4: CTP <=> CDP. ATP + CDP <=> ADP + CTP (R00570, EC 2.7.4.6). Catalysed by nucleoside-diphosphate kinase: Sbal175_1994.

[Reaction sequence 3]
Step 1: ADP => dADP. dADP + Thioredoxin disulfide + H2O <=> Thioredoxin + ADP (R02017, EC 1.17.4.1). Catalysed by ribonucleoside-diphosphate reductase alpha chain: Sbal175_2116; ribonucleoside-diphosphate reductase beta chain: Sbal175_2115.
Step 2: dADP => dATP. ATP + dADP <=> ADP + dATP (R01137, EC 2.7.4.6). Catalysed by nucleoside-diphosphate kinase: Sbal175_1994.
Step 3: New starting compound: GDP => dGDP. dGDP + Thioredoxin disulfide + H2O <=> GDP + Thioredoxin (R02019, EC 1.17.4.1). Catalysed by ribonucleoside-diphosphate reductase alpha chain: Sbal175_2116; ribonucleoside-diphosphate reductase beta chain: Sbal175_2115.
Step 4: dGDP => dGTP. ATP + dGDP <=> ADP + dGTP (R01857, EC 2.7.4.6). Catalysed by nucleoside-diphosphate kinase: Sbal175_1994.
Step 5: New starting compound: CDP => dCDP. dCDP + Thioredoxin disulfide + H2O <=> Thioredoxin + CDP (R02024, EC 1.17.4.1). Catalysed by ribonucleoside-diphosphate reductase alpha chain: Sbal175_2116; ribonucleoside-diphosphate reductase beta chain: Sbal175_2115.
Step 6: dCDP <=> dCTP. ATP + dCDP <=> ADP + dCTP (R02326, EC 2.7.4.6). Catalysed by nucleoside-diphosphate kinase: Sbal175_1994.
Step 7: New starting compound: UDP => dUDP. Reaction R02018 (Sbal175_2116, Sbal175_2115), as in step 1 of reaction sequence 1.
Step 8: dUDP <=> dUTP. Reaction R02331 (Sbal175_1994), as in step 2 of reaction sequence 1.

[Reaction sequence 4]
Step 1: L-Glutamine => Carbamoyl phosphate. 2 ATP + L-Glutamine + HCO3- + H2O <=> 2 ADP + Orthophosphate + L-Glutamate + Carbamoyl phosphate (R00575, EC 6.3.5.5). Catalysed by carbamoyl-phosphate synthase large subunit: Sbal175_1060; carbamoyl-phosphate synthase small subunit: Sbal175_1059.
Step 2: Carbamoyl phosphate => N-Carbamoyl-L-aspartate. Carbamoyl phosphate + L-Aspartate <=> Orthophosphate + N-Carbamoyl-L-aspartate (R01397, EC 2.1.3.2). Catalysed by aspartate carbamoyltransferase catalytic subunit: Sbal175_3122.
Step 3: N-Carbamoyl-L-aspartate <=> (S)-Dihydroorotate. (S)-Dihydroorotate + H2O <=> N-Carbamoyl-L-aspartate (R01993, EC 3.5.2.3). Catalysed by dihydroorotase: Sbal175_1022.
Step 4: (S)-Dihydroorotate <=> Orotate. (S)-Dihydroorotate + Quinone <=> Orotate + Hydroquinone (R01868, EC 1.3.5.2). Catalysed by dihydroorotate dehydrogenase: Sbal175_1939.
Step 5: Orotate + 5-Phospho-alpha-D-ribose 1-diphosphate <=> Orotidine 5'-phosphate. Orotidine 5'-phosphate + Diphosphate <=> Orotate + 5-Phospho-alpha-D-ribose 1-diphosphate (R01870, EC 2.4.2.10). Catalysed by orotate phosphoribosyltransferase: Sbal175_3869.
Step 6: Orotidine 5'-phosphate => UMP. Orotidine 5'-phosphate <=> UMP + CO2 (R00965, EC 4.1.1.23). Catalysed by orotidine-5'-phosphate decarboxylase: Sbal175_2132.

[Further reactions]
- Uracil => UMP. UMP + Diphosphate <=> Uracil + 5-Phospho-alpha-D-ribose 1-diphosphate (R00966, EC 2.4.2.9). Catalysed by uracil phosphoribosyltransferase: Sbal175_2606.
- UMP => Uridine. UMP + H2O <=> Uridine + Orthophosphate (R00963, EC 3.1.3.5, 3.1.3.-). Catalysed by 5'-nucleotidase: Sbal175_1350; 5'-nucleotidase: Sbal175_2609; 5'/3'-nucleotidase: Sbal175_1230; pyrimidine 5'-nucleotidase: Sbal175_3877; 5'-nucleotidase / UDP-sugar diphosphatase: Sbal175_1744.
- Uridine => UMP. ATP + Uridine <=> ADP + UMP (R00964, EC 2.7.1.48). Catalysed by uridine kinase: Sbal175_1915.
- UMP => Uracil. UMP + H2O <=> Uracil + D-Ribose 5-phosphate (R12955, EC 3.2.2.10). Catalysed by pyrimidine/purine-5'-nucleotide nucleosidase: Sbal175_2964.
- Uridine => UMP. UTP + Uridine <=> UDP + UMP (R00967). Catalysed by uridine kinase: Sbal175_1915.
- Uridine => UMP. GTP + Uridine <=> GDP + UMP (R00968, EC 2.7.1.48). Catalysed by uridine kinase: Sbal175_1915.
- Uridine => UMP. ITP + Uridine <=> IDP + UMP (R00970). Catalysed by uridine kinase: Sbal175_1915.
- Uridine => Uracil. Uridine + H2O <=> Uracil + D-Ribose (R01080, EC 3.2.2.3, 3.2.2.8). Catalysed by pyrimidine-specific ribonucleoside hydrolase: Sbal175_3562.
- Uridine <=> Uracil. Uridine + Orthophosphate <=> Uracil + alpha-D-Ribose 1-phosphate (R01876, EC 2.4.2.2, 2.4.2.3). Catalysed by uridine phosphorylase: Sbal175_0554, Sbal175_0613; purine/pyrimidine-nucleoside phosphorylase: Sbal175_3978.
- Uridine => UMP. dGTP + Uridine <=> dGDP + UMP (R01880). Catalysed by uridine kinase: Sbal175_1915.
- Uridine => UMP. dTTP + Uridine <=> dTDP + UMP (R02097). Catalysed by uridine kinase: Sbal175_1915.
- Uridine => UMP. dCTP + Uridine <=> dCDP + UMP (R02327). Catalysed by uridine kinase: Sbal175_1915.
- Uridine => UMP. dUTP + Uridine <=> dUDP + UMP (R02332). Catalysed by uridine kinase: Sbal175_1915.
- dUMP => dUDP. ATP + dUMP <=> ADP + dUDP (R02098, EC 2.7.4.9). Catalysed by dTMP kinase: Sbal175_1919.
- dUMP => Deoxyuridine. dUMP + H2O <=> Deoxyuridine + Orthophosphate (R02102, EC 3.1.3.5, 3.1.3.89, 3.1.3.-). Catalysed by 5'-nucleotidase: Sbal175_1350; 5'-nucleotidase: Sbal175_2609; 5'/3'-nucleotidase: Sbal175_1230; 5'-deoxynucleotidase: Sbal175_2284; pyrimidine 5'-nucleotidase: Sbal175_3877; 5'-nucleotidase / UDP-sugar diphosphatase: Sbal175_1744.
- Deoxyuridine => dUMP. ATP + Deoxyuridine <=> ADP + dUMP (R02099, EC 2.7.1.21). Catalysed by thymidine kinase: Sbal175_1509.
- Deoxyuridine <=> Uracil. Deoxyuridine + Orthophosphate <=> Uracil + 2-Deoxy-D-ribose 1-phosphate (R02484, EC 2.4.2.3, 2.4.2.4). Catalysed by uridine phosphorylase: Sbal175_0554, Sbal175_0613; thymidine phosphorylase: Sbal175_1140.
- dTMP => Thymidine. dTMP + H2O <=> Thymidine + Orthophosphate (R01569, EC 3.1.3.5, 3.1.3.89, 3.1.3.-). Catalysed by 5'-nucleotidase: Sbal175_1350; 5'-nucleotidase: Sbal175_2609; 5'/3'-nucleotidase: Sbal175_1230; 5'-deoxynucleotidase: Sbal175_2284; pyrimidine 5'-nucleotidase: Sbal175_3877; 5'-nucleotidase / UDP-sugar diphosphatase: Sbal175_1744.
- Thymidine => dTMP. ATP + Thymidine <=> ADP + dTMP (R01567, EC 2.7.1.21). Catalysed by thymidine kinase: Sbal175_1509.
- dTMP => Thymine. dTMP + H2O <=> Thymine + 2-Deoxy-D-ribose 1-phosphate (R12956, EC 3.2.2.10). Catalysed by pyrimidine/purine-5'-nucleotide nucleosidase: Sbal175_2964.
- Thymidine <=> Thymine + 2-Deoxy-D-ribose 1-phosphate. Thymidine + Orthophosphate <=> Thymine + 2-Deoxy-D-ribose 1-phosphate (R01570, EC 2.4.2.2, 2.4.2.4). Catalysed by thymidine phosphorylase: Sbal175_1140; purine/pyrimidine-nucleoside phosphorylase: Sbal175_3978.
- dTTP => dTMP. dTTP + H2O <=> dTMP + Diphosphate (R11323, EC 3.6.1.9, 3.6.1.-). Catalysed by nucleoside triphosphate diphosphatase: Sbal175_1223; nucleoside triphosphate pyrophosphatase: Sbal175_0588.
- UTP => UMP. UTP + H2O <=> UMP + Diphosphate (R00662, EC 3.6.1.9, 3.6.1.-). Catalysed by nucleoside triphosphate diphosphatase: Sbal175_1223; nucleoside triphosphate pyrophosphatase: Sbal175_0588; UTP pyrophosphatase: Sbal175_2682.
- UTP => dUTP. UTP + Formate <=> dUTP + CO2 + H2O (R11635, EC 1.1.98.6). Catalysed by ribonucleoside-triphosphate reductase (formate): Sbal175_2675.
- CTP => CMP. CTP + H2O <=> CMP + Diphosphate (R00515, EC 3.6.1.9, 3.6.1.-). Catalysed by nucleoside triphosphate diphosphatase: Sbal175_1223; nucleoside triphosphate pyrophosphatase: Sbal175_0588.
- CMP => Cytosine. CMP + H2O <=> Cytosine + D-Ribose 5-phosphate (R00510, EC 3.2.2.10). Catalysed by pyrimidine/purine-5'-nucleotide nucleosidase: Sbal175_2964.
- Cytosine => Uracil. Cytosine + H2O <=> Uracil + Ammonia (R00974, EC 3.5.4.1). Catalysed by cytosine/creatinine deaminase: Sbal175_1276.
- Cytosine <=> Cytidine. Cytidine + Orthophosphate <=> Cytosine + alpha-D-Ribose 1-phosphate (R02296, EC 2.4.2.2). Catalysed by purine/pyrimidine-nucleoside phosphorylase: Sbal175_3978.
- Cytidine => CMP. ATP + Cytidine <=> ADP + CMP (R00513, EC 2.7.1.48). Catalysed by uridine kinase: Sbal175_1915.
- CMP => Cytidine. CMP + H2O <=> Cytidine + Orthophosphate (R00511, EC 3.1.3.5, 3.1.3.-). Catalysed by 5'-nucleotidase: Sbal175_1350; 5'-nucleotidase: Sbal175_2609; 5'/3'-nucleotidase: Sbal175_1230; pyrimidine 5'-nucleotidase: Sbal175_3877; 5'-nucleotidase / UDP-sugar diphosphatase: Sbal175_1744.
- Cytidine => CMP. UTP + Cytidine <=> UDP + CMP (R00516). Catalysed by uridine kinase: Sbal175_1915.
- CMP <=> CDP. ATP + CMP <=> ADP + CDP (R00512, EC 2.7.4.25). Catalysed by CMP/dCMP kinase: Sbal175_2127.
- dCMP => Deoxycytidine. dCMP + H2O <=> Deoxycytidine + Orthophosphate (R01664, EC 3.1.3.5, 3.1.3.89, 3.1.3.-). Catalysed by 5'-nucleotidase: Sbal175_1350; 5'-nucleotidase: Sbal175_2609; 5'/3'-nucleotidase: Sbal175_1230; 5'-deoxynucleotidase: Sbal175_2284; pyrimidine 5'-nucleotidase: Sbal175_3877; 5'-nucleotidase / UDP-sugar diphosphatase: Sbal175_1744.
- dCMP <=> dCDP. ATP + dCMP <=> ADP + dCDP (R01665, EC 2.7.4.25). Catalysed by CMP/dCMP kinase: Sbal175_2127.
- 2'-Deoxy-5-hydroxymethylcytidine-5'-diphosphate => 2'-Deoxy-5-hydroxymethylcytidine-5'-triphosphate. 2'-Deoxy-5-hydroxymethylcytidine-5'-diphosphate + ATP <=> 2'-Deoxy-5-hydroxymethylcytidine-5'-triphosphate + ADP (R00139, EC 2.7.4.6). Catalysed by nucleoside-diphosphate kinase: Sbal175_1994.
- Deoxycytidine => Deoxyuridine. Deoxycytidine + H2O <=> Deoxyuridine + Ammonia (R02485, EC 3.5.4.5). Catalysed by cytidine deaminase: Sbal175_2646.
- dCTP => dUTP. dCTP + H2O <=> dUTP + Ammonia (R02325, EC 3.5.4.13). Catalysed by dCTP deaminase: Sbal175_1916.
- Cytidine => CMP. GTP + Cytidine <=> GDP + CMP (R00517, EC 2.7.1.48). Catalysed by uridine kinase: Sbal175_1915.
- Cytidine => CMP. dATP + Cytidine <=> dADP + CMP (R01548). Catalysed by uridine kinase: Sbal175_1915.
- Cytidine => Uridine. Cytidine + H2O <=> Uridine + Ammonia (R01878, EC 3.5.4.5). Catalysed by cytidine deaminase: Sbal175_2646.
- Cytidine => CMP. dGTP + Cytidine <=> dGDP + CMP (R02091). Catalysed by uridine kinase: Sbal175_1915.
- Cytidine => Cytosine. Cytidine + H2O <=> Cytosine + D-Ribose (R02137, EC 3.2.2.8). Catalysed by pyrimidine-specific ribonucleoside hydrolase: Sbal175_3562.
- Cytidine => CMP. dCTP + Cytidine <=> dCDP + CMP (R02371). Catalysed by uridine kinase: Sbal175_1915.
- Cytidine => CMP. dUTP + Cytidine <=> dUDP + CMP (R02372). Catalysed by uridine kinase: Sbal175_1915.
- CTP => dCTP. CTP + Formate <=> dCTP + CO2 + H2O (R11636, EC 1.1.98.6). Catalysed by ribonucleoside-triphosphate reductase (formate): Sbal175_2675.
- 5-Methylcytosine => Thymine. 5-Methylcytosine + H2O <=> Thymine + Ammonia (R01411, EC 3.5.4.1). Catalysed by cytosine/creatinine deaminase: Sbal175_1276.
- 2',3'-Cyclic UMP => 3'-UMP. 2',3'-Cyclic UMP + H2O <=> 3'-UMP (R03538, EC 3.1.4.16). Catalysed by 2',3'-cyclic-nucleotide 2'-phosphodiesterase / 3'-nucleotidase: Sbal175_1701.
- 3'-UMP => Uridine. 3'-UMP + H2O <=> Uridine + Orthophosphate (R01877, EC 3.1.3.6). Catalysed by 2',3'-cyclic-nucleotide 2'-phosphodiesterase / 3'-nucleotidase: Sbal175_1701; 5'/3'-nucleotidase: Sbal175_1230.
- 2',3'-Cyclic CMP => 3'-CMP. 2',3'-Cyclic CMP + H2O <=> 3'-CMP (R03929, EC 3.1.4.16). Catalysed by 2',3'-cyclic-nucleotide 2'-phosphodiesterase / 3'-nucleotidase: Sbal175_1701.
- 3'-CMP => Cytidine. 3'-CMP + H2O <=> Cytidine + Orthophosphate (R02370, EC 3.1.3.6). Catalysed by 2',3'-cyclic-nucleotide 2'-phosphodiesterase / 3'-nucleotidase: Sbal175_1701; 5'/3'-nucleotidase: Sbal175_1230.

Name of this pathway: Pyrimidine metabolism - Shewanella baltica BA175
KEGG pathway sbb00240
Class: Metabolism > Nucleotide metabolism

[Modules complete in this genome]
- Pyrimidine ribonucleotide biosynthesis, UMP => UDP/UTP,CDP/CTP (M00052)
- Deoxyribonucleotide biosynthesis, ADP/GDP/CDP/UDP => dATP/dGTP/dCTP/dUTP (M00053)
- Pyrimidine deoxyribonucleotide biosynthesis, UDP => dTTP (M00938)
